# Biosynthesis of secondary metabolites - Anaplasma marginale St. Maries
KEGG pathway ama01110
Organism: Anaplasma marginale St. Maries (Prokaryotes > Bacteria > Alphaproteobacteria > Anaplasma)
Derived from the reference map by orthology, which does not show that the pathway is active here.
Class: Pathway map

Riboflavin biosynthesis, plants and bacteria, GTP => riboflavin/FMN/FAD (module M00125, partly present)
Step 1: GTP <=> 2,5-Diamino-6-(5-phospho-D-ribosylamino)pyrimidin-4(3H)-one. GTP + 4 H2O <=> Formate + 2,5-Diamino-6-(5-phospho-D-ribosylamino)pyrimidin-4(3H)-one + 2 Orthophosphate (R00425, EC 3.5.4.25). Catalysed by GTP cyclohydrolase II: ribA (AM1317).
Step 2: 2,5-Diamino-6-(5-phospho-D-ribosylamino)pyrimidin-4(3H)-one <=> 5-Amino-6-(5'-phosphoribosylamino)uracil. 2,5-Diamino-6-(5-phospho-D-ribosylamino)pyrimidin-4(3H)-one + H2O <=> 5-Amino-6-(5'-phosphoribosylamino)uracil + Ammonia (R03459, EC 3.5.4.26). Catalysed by diaminohydroxyphosphoribosylaminopyrimidine deaminase / 5-amino-6-(5-phosphoribosylamino)uracil reductase: ribD (AM015).
Step 3: 5-Amino-6-(5'-phosphoribosylamino)uracil <=> 5-Amino-6-(5'-phospho-D-ribitylamino)uracil. 5-Amino-6-(5'-phospho-D-ribitylamino)uracil + NADP+ <=> 5-Amino-6-(5'-phosphoribosylamino)uracil + NADPH + H+ (R03458, EC 1.1.1.193). Catalysed by diaminohydroxyphosphoribosylaminopyrimidine deaminase / 5-amino-6-(5-phosphoribosylamino)uracil reductase: ribD.
Step 4: 5-Amino-6-(5'-phospho-D-ribitylamino)uracil <=> 5-Amino-6-(1-D-ribitylamino)uracil. Reaction R07280. No gene is listed for this step.
Step 5: New starting compound: D-Ribulose 5-phosphate <=> L-3,4-Dihydroxybutan-2-one 4-phosphate. D-Ribulose 5-phosphate <=> L-3,4-Dihydroxybutan-2-one 4-phosphate + Formate (R07281, EC 4.1.99.12). Catalysed by 3,4-dihydroxy 2-butanone 4-phosphate synthase: ribA (AM1172).
Step 6: 5-Amino-6-(1-D-ribitylamino)uracil + L-3,4-Dihydroxybutan-2-one 4-phosphate <=> 6,7-Dimethyl-8-(D-ribityl)lumazine. 5-Amino-6-(1-D-ribitylamino)uracil + L-3,4-Dihydroxybutan-2-one 4-phosphate <=> 6,7-Dimethyl-8-(D-ribityl)lumazine + 2 H2O + Orthophosphate (R04457, EC 2.5.1.78). Catalysed by 6,7-dimethyl-8-ribityllumazine synthase: ribH (AM458).
Step 7: 6,7-Dimethyl-8-(D-ribityl)lumazine <=> Riboflavin. 2 6,7-Dimethyl-8-(D-ribityl)lumazine <=> Riboflavin + 5-Amino-6-(1-D-ribitylamino)uracil (R00066, EC 2.5.1.9). Catalysed by riboflavin synthase: ribA (AM120).
Step 8: Riboflavin <=> FMN. ATP + Riboflavin <=> ADP + FMN (R00549, EC 2.7.1.26). Catalysed by riboflavin kinase / FMN adenylyltransferase: ribF (AM1082).
Step 9: FMN <=> FAD. ATP + FMN <=> Diphosphate + FAD (R00161, EC 2.7.7.2). Catalysed by riboflavin kinase / FMN adenylyltransferase: ribF.

Ubiquinone biosynthesis, prokaryotes, chorismate (+ polyprenyl-PP) => ubiquinol (module M00117, partly present)
Step 1: Chorismate <=> 4-Hydroxybenzoate. Reaction R01302. No gene is listed for this step.
Step 2: 4-Hydroxybenzoate + all-trans-Polyprenyl diphosphate <=> 4-Hydroxy-3-polyprenylbenzoate. all-trans-Polyprenyl diphosphate + 4-Hydroxybenzoate <=> 4-Hydroxy-3-polyprenylbenzoate + Diphosphate (R05000, EC 2.5.1.39). Catalysed by 4-hydroxybenzoate polyprenyltransferase: ubiA (AM876).
Step 3: 4-Hydroxy-3-polyprenylbenzoate <=> 2-Polyprenylphenol. 2-Polyprenylphenol + CO2 <=> 4-Hydroxy-3-polyprenylbenzoate (R04985, EC 4.1.1.98). Catalysed by 4-hydroxy-3-polyprenylbenzoate decarboxylase: AM1254; flavin prenyltransferase: ubiX (AM645).
Step 4: 2-Polyprenylphenol <=> 2-Polyprenyl-6-hydroxyphenol. Reaction R08768. No gene is listed for this step.
Step 5: 2-Polyprenyl-6-hydroxyphenol <=> 2-Polyprenyl-6-methoxyphenol. 2-Polyprenyl-6-hydroxyphenol + S-Adenosyl-L-methionine <=> 2-Polyprenyl-6-methoxyphenol + S-Adenosyl-L-homocysteine (R08769, EC 2.1.1.222). Catalysed by 2-polyprenyl-6-hydroxyphenyl methylase / 3-demethylubiquinone-9 3-methyltransferase: ubiG (AM566), ubiG (AM571).
Step 6: 2-Polyprenyl-6-methoxyphenol <=> 2-Methoxy-6-all-trans-polyprenyl-1,4-benzoquinol. 2-Polyprenyl-6-methoxyphenol + Oxygen <=> 2-Methoxy-6-all-trans-polyprenyl-1,4-benzoquinol + H2O (R12658, EC 1.14.13.-). Catalysed by 2-octaprenyl-6-methoxyphenol hydroxylase: ubiH (AM1289).
Step 7: 2-Methoxy-6-all-trans-polyprenyl-1,4-benzoquinol <=> 5-Methoxy-2-methyl-3-(all-trans-polyprenyl)benzene-1,4-diol. S-Adenosyl-L-methionine + 2-Methoxy-6-all-trans-polyprenyl-1,4-benzoquinol <=> S-Adenosyl-L-homocysteine + 5-Methoxy-2-methyl-3-(all-trans-polyprenyl)benzene-1,4-diol (R09737, EC 2.1.1.201). Catalysed by demethylmenaquinone methyltransferase / 2-methoxy-6-polyprenyl-1,4-benzoquinol methylase: ubiE (AM1000).
Step 8: 5-Methoxy-2-methyl-3-(all-trans-polyprenyl)benzene-1,4-diol <=> 3-Demethylubiquinol. 5-Methoxy-2-methyl-3-(all-trans-polyprenyl)benzene-1,4-diol + Reduced acceptor + Oxygen <=> 3-Demethylubiquinol + Acceptor + H2O (R12067, EC 1.14.99.60). Catalysed by 3-demethoxyubiquinol 3-hydroxylase: coq7 (AM349).
Step 9: 3-Demethylubiquinol <=> Ubiquinol. S-Adenosyl-L-methionine + 3-Demethylubiquinol <=> S-Adenosyl-L-homocysteine + Ubiquinol (R12657, EC 2.1.1.64). Catalysed by 2-polyprenyl-6-hydroxyphenyl methylase / 3-demethylubiquinone-9 3-methyltransferase: ubiG.

Heme biosynthesis, plants and bacteria, glutamate => heme (module M00121, partly present)
Step 1: L-Glutamate <=> L-Glutamyl-tRNA(Glu). tRNA(Glu) + L-Glutamate + ATP <=> L-Glutamyl-tRNA(Glu) + Diphosphate + AMP (R05578, EC 6.1.1.17). Catalysed by glutamyl-tRNA synthetase: gltX (AM039), gltX (AM775).
Step 2: L-Glutamyl-tRNA(Glu) <=> (S)-4-Amino-5-oxopentanoate. Reaction R04109. No gene is listed for this step.
Step 3: (S)-4-Amino-5-oxopentanoate <=> 5-Aminolevulinate. Reaction R02272. No gene is listed for this step.
Step 4: 5-Aminolevulinate <=> Porphobilinogen. 2 5-Aminolevulinate <=> Porphobilinogen + 2 H2O (R00036, EC 4.2.1.24). Catalysed by porphobilinogen synthase: hemB (AM417).
Step 5: Porphobilinogen <=> Hydroxymethylbilane. 4 Porphobilinogen + H2O <=> Hydroxymethylbilane + 4 Ammonia (R00084, EC 2.5.1.61). Catalysed by hydroxymethylbilane synthase: hemC (AM700).
Step 6: Hydroxymethylbilane <=> Uroporphyrinogen III. Hydroxymethylbilane <=> Uroporphyrinogen III + H2O (R03165, EC 4.2.1.75). Catalysed by uroporphyrinogen-III synthase: hypothetical protein (AM830).
Step 7: Uroporphyrinogen III <=> Coproporphyrinogen III. Uroporphyrinogen III <=> Coproporphyrinogen III + 4 CO2 (R03197, EC 4.1.1.37). Catalysed by uroporphyrinogen decarboxylase: hemE (AM1301).
Step 8: Coproporphyrinogen III <=> Protoporphyrinogen IX. Coproporphyrinogen III + Oxygen <=> Protoporphyrinogen IX + 2 CO2 + 2 H2O (R03220, EC 1.3.3.3). Catalysed by coproporphyrinogen III oxidase: hemF (AM762).
Step 9: Protoporphyrinogen IX => Protoporphyrin. Protoporphyrinogen IX + 3 Acceptor <=> Protoporphyrin + 3 Reduced acceptor (R12605, EC 1.3.99.-). Catalysed by protoporphyrinogen IX oxidase: AM1350.
Step 10: Protoporphyrin <=> Heme. Protoporphyrin + Fe2+ <=> Heme + 2 H+ (R00310, EC 4.98.1.1). Catalysed by protoporphyrin/coproporphyrin ferrochelatase: hemH (AM922).

C5 isoprenoid biosynthesis, non-mevalonate pathway (module M00096, partly present)
Step 1: D-Glyceraldehyde 3-phosphate + Pyruvate <=> 1-Deoxy-D-xylulose 5-phosphate. Reaction R05636. No gene is listed for this step.
Step 2: 1-Deoxy-D-xylulose 5-phosphate <=> 2-C-Methyl-D-erythritol 4-phosphate. 2-C-Methyl-D-erythritol 4-phosphate + NADP+ <=> 1-Deoxy-D-xylulose 5-phosphate + NADPH + H+ (R05688, EC 1.1.1.267). Catalysed by 1-deoxy-D-xylulose-5-phosphate reductoisomerase: dxr (AM743).
Step 3: 2-C-Methyl-D-erythritol 4-phosphate <=> 4-(Cytidine 5'-diphospho)-2-C-methyl-D-erythritol. 2-C-Methyl-D-erythritol 4-phosphate + CTP <=> 4-(Cytidine 5'-diphospho)-2-C-methyl-D-erythritol + Diphosphate (R05633, EC 2.7.7.60). Catalysed by 2-C-methyl-D-erythritol 4-phosphate cytidylyltransferase: ispD (AM1357).
Step 4: 4-(Cytidine 5'-diphospho)-2-C-methyl-D-erythritol <=> 2-Phospho-4-(cytidine 5'-diphospho)-2-C-methyl-D-erythritol. 4-(Cytidine 5'-diphospho)-2-C-methyl-D-erythritol + ATP <=> 2-Phospho-4-(cytidine 5'-diphospho)-2-C-methyl-D-erythritol + ADP (R05634, EC 2.7.1.148). Catalysed by 4-diphosphocytidyl-2-C-methyl-D-erythritol kinase: ispE (AM493).
Step 5: 2-Phospho-4-(cytidine 5'-diphospho)-2-C-methyl-D-erythritol <=> 2-C-Methyl-D-erythritol 2,4-cyclodiphosphate. 2-Phospho-4-(cytidine 5'-diphospho)-2-C-methyl-D-erythritol <=> 2-C-Methyl-D-erythritol 2,4-cyclodiphosphate + CMP (R05637, EC 4.6.1.12). Catalysed by 2-C-methyl-D-erythritol 2,4-cyclodiphosphate synthase: ispF (AM1356).
Step 6: 2-C-Methyl-D-erythritol 2,4-cyclodiphosphate <=> 1-Hydroxy-2-methyl-2-butenyl 4-diphosphate. 2-C-Methyl-D-erythritol 2,4-cyclodiphosphate + 2 Reduced ferredoxin <=> 1-Hydroxy-2-methyl-2-butenyl 4-diphosphate + H2O + 2 Oxidized ferredoxin (R08689, EC 1.17.7.1). Catalysed by (E)-4-hydroxy-3-methylbut-2-enyl-diphosphate synthase: gcpE (AM741). Alternatively: 1-Hydroxy-2-methyl-2-butenyl 4-diphosphate + H2O + Oxidized flavodoxin <=> 2-C-Methyl-D-erythritol 2,4-cyclodiphosphate + Reduced flavodoxin (R10859, EC 1.17.7.3). Catalysed by (E)-4-hydroxy-3-methylbut-2-enyl-diphosphate synthase: gcpE.
Step 7: 1-Hydroxy-2-methyl-2-butenyl 4-diphosphate <=> Isopentenyl diphosphate. 1-Hydroxy-2-methyl-2-butenyl 4-diphosphate + 2 Reduced ferredoxin + 2 H+ <=> Isopentenyl diphosphate + 2 Oxidized ferredoxin + H2O (R05884, EC 1.17.7.4). Catalysed by 4-hydroxy-3-methylbut-2-en-1-yl diphosphate reductase: lytB (AM804).
Step 8: Isopentenyl diphosphate <=> Dimethylallyl diphosphate. Reaction R01123. No gene is listed for this step.

Lysine biosynthesis, DAP aminotransferase pathway, aspartate => lysine (module M00527, partly present)
Step 1: L-Aspartate <=> 4-Phospho-L-aspartate. ATP + L-Aspartate <=> ADP + 4-Phospho-L-aspartate (R00480, EC 2.7.2.4). Catalysed by aspartate kinase: lysC (AM1005).
Step 2: 4-Phospho-L-aspartate <=> L-Aspartate 4-semialdehyde. L-Aspartate 4-semialdehyde + Orthophosphate + NADP+ <=> 4-Phospho-L-aspartate + NADPH + H+ (R02291, EC 1.2.1.11). Catalysed by aspartate-semialdehyde dehydrogenase: asd (AM1277).
Step 3: L-Aspartate 4-semialdehyde <=> (2S,4S)-4-Hydroxy-2,3,4,5-tetrahydrodipicolinate. L-Aspartate 4-semialdehyde + Pyruvate <=> (2S,4S)-4-Hydroxy-2,3,4,5-tetrahydrodipicolinate + H2O (R10147, EC 4.3.3.7). Catalysed by 4-hydroxy-tetrahydrodipicolinate synthase: dapA (AM407).
Step 4: (2S,4S)-4-Hydroxy-2,3,4,5-tetrahydrodipicolinate <=> 2,3,4,5-Tetrahydrodipicolinate. 2,3,4,5-Tetrahydrodipicolinate + NAD+ + H2O <=> (2S,4S)-4-Hydroxy-2,3,4,5-tetrahydrodipicolinate + NADH + H+ (R04198, EC 1.17.1.8). Catalysed by 4-hydroxy-tetrahydrodipicolinate reductase: dapB (AM873). Alternatively: 2,3,4,5-Tetrahydrodipicolinate + NADP+ + H2O <=> (2S,4S)-4-Hydroxy-2,3,4,5-tetrahydrodipicolinate + NADPH + H+ (R04199, EC 1.17.1.8). Catalysed by 4-hydroxy-tetrahydrodipicolinate reductase: dapB.
Step 5: 2,3,4,5-Tetrahydrodipicolinate <=> LL-2,6-Diaminoheptanedioate. Reaction R07613. No gene is listed for this step.
Step 6: LL-2,6-Diaminoheptanedioate <=> meso-2,6-Diaminoheptanedioate (R02735, EC 5.1.1.7). Catalysed by diaminopimelate epimerase: dapF (AM1323).
Step 7: meso-2,6-Diaminoheptanedioate <=> L-Lysine. Reaction R00451. No gene is listed for this step.

Glyoxylate cycle (module M00012, partly present)
Step 1: Acetyl-CoA + Oxaloacetate <=> Citrate. Citrate + CoA <=> Acetyl-CoA + H2O + Oxaloacetate (R00351, EC 2.3.3.1). Catalysed by citrate synthase: gltA (AM1187).
Step 2: Citrate <=> cis-Aconitate. Citrate <=> cis-Aconitate + H2O (R01325, EC 4.2.1.3). Catalysed by aconitate hydratase A / 2-methylisocitrate dehydratase: acnA (AM1032).
Step 3: cis-Aconitate <=> Isocitrate. Isocitrate <=> cis-Aconitate + H2O (R01900, EC 4.2.1.3). Catalysed by aconitate hydratase A / 2-methylisocitrate dehydratase: acnA.
Step 4: Isocitrate <=> Glyoxylate. Reaction R00479. No gene is listed for this step.
Step 5: Acetyl-CoA + Glyoxylate => (S)-Malate. Reaction R00472 or R00473 then R10612. No gene is listed for this step.
Step 6: (S)-Malate <=> Oxaloacetate. (S)-Malate + NAD+ <=> Oxaloacetate + NADH + H+ (R00342, EC 1.1.1.37). Catalysed by malate dehydrogenase: mdh (AM564).

Ornithine-ammonia cycle (module M00978, partly present)
Step 1: Ammonia <=> L-Glutamine. ATP + L-Glutamate + Ammonia <=> ADP + Orthophosphate + L-Glutamine (R00253, EC 6.3.1.2). Catalysed by glutamine synthetase: glnA (AM1206), glnA (AM222).
Step 2: L-Glutamine <=> Carbamoyl phosphate. 2 ATP + L-Glutamine + HCO3- + H2O <=> 2 ADP + Orthophosphate + L-Glutamate + Carbamoyl phosphate (R00575, EC 6.3.5.5). Catalysed by carbamoyl-phosphate synthase large subunit: carB (AM933); carbamoyl-phosphate synthase small subunit: carA (AM803).
Step 3: Carbamoyl phosphate <=> L-Citrulline. Carbamoyl phosphate + L-Ornithine <=> Orthophosphate + L-Citrulline (R01398, EC 2.1.3.3). Catalysed by ornithine carbamoyltransferase: argF (AM1217).
Step 4: L-Citrulline <=> N-(L-Arginino)succinate. Reaction R01954. No gene is listed for this step.
Step 5: N-(L-Arginino)succinate <=> L-Arginine. Reaction R01086. No gene is listed for this step.
Step 6: L-Arginine <=> CO2 + Ammonia. Reaction R13308. No gene is listed for this step.

C10-C20 isoprenoid biosynthesis, bacteria (module M00364, partly present)
Step 1: Dimethylallyl diphosphate + Isopentenyl diphosphate <=> Geranyl diphosphate. Dimethylallyl diphosphate + Isopentenyl diphosphate <=> Diphosphate + Geranyl diphosphate (R01658, EC 2.5.1.1). Catalysed by farnesyl diphosphate synthase: ispA (AM861).
Step 2: Geranyl diphosphate + Isopentenyl diphosphate <=> trans,trans-Farnesyl diphosphate. Geranyl diphosphate + Isopentenyl diphosphate <=> Diphosphate + trans,trans-Farnesyl diphosphate (R02003, EC 2.5.1.10). Catalysed by farnesyl diphosphate synthase: ispA.
Step 3: trans,trans-Farnesyl diphosphate + Isopentenyl diphosphate <=> Geranylgeranyl diphosphate. Reaction R02061. No gene is listed for this step.

Further reactions
* trans-Anhydromevalonate 5-phosphate <=> Isopentenyl phosphate. trans-Anhydromevalonate 5-phosphate <=> Isopentenyl phosphate + CO2 (R12895, EC 4.1.1.126). Catalysed by flavin prenyltransferase: ubiX.
* (S)-2-Acetolactate <=> 3-Hydroxy-3-methyl-2-oxobutanoic acid (R05071, EC 1.1.1.86). Catalysed by ketol-acid reductoisomerase: ilvC (AM1310).
* 3-Hydroxy-3-methyl-2-oxobutanoic acid <=> (R)-2,3-Dihydroxy-3-methylbutanoate. (R)-2,3-Dihydroxy-3-methylbutanoate + NADP+ <=> 3-Hydroxy-3-methyl-2-oxobutanoic acid + NADPH + H+ (R04440, EC 1.1.1.86). Catalysed by ketol-acid reductoisomerase: ilvC.
* (S)-2-Aceto-2-hydroxybutanoate <=> (R)-3-Hydroxy-3-methyl-2-oxopentanoate (R05069, EC 1.1.1.86). Catalysed by ketol-acid reductoisomerase: ilvC.
* (R)-3-Hydroxy-3-methyl-2-oxopentanoate <=> (R)-2,3-Dihydroxy-3-methylpentanoate. (R)-2,3-Dihydroxy-3-methylpentanoate + NADP+ <=> (R)-3-Hydroxy-3-methyl-2-oxopentanoate + NADPH + H+ (R05068, EC 1.1.1.86). Catalysed by ketol-acid reductoisomerase: ilvC.
* 2-Phosphoglycolate <=> Glycolate. 2-Phosphoglycolate + H2O <=> Glycolate + Orthophosphate (R01334, EC 3.1.3.18). Catalysed by phosphoglycolate phosphatase: AM198.
* Glycine <=> L-Serine. 5,10-Methylenetetrahydrofolate + Glycine + H2O <=> Tetrahydrofolate + L-Serine (R00945, EC 2.1.2.1). Catalysed by glycine hydroxymethyltransferase: glyA (AM164).
* Glycine <=> Ammonia. Glycine + Tetrahydrofolate + NAD+ <=> 5,10-Methylenetetrahydrofolate + Ammonia + CO2 + NADH + H+ (R01221, EC 1.4.1.27). Catalysed by dihydrolipoyl dehydrogenase: gor (AM215), lpdA (AM797).
* Demethylmenaquinol <=> Menaquinol. Demethylmenaquinol + S-Adenosyl-L-methionine <=> Menaquinol + S-Adenosyl-L-homocysteine (R09736, EC 2.1.1.163). Catalysed by demethylmenaquinone methyltransferase / 2-methoxy-6-polyprenyl-1,4-benzoquinol methylase: ubiE.
* Glycine <=> 5-Aminolevulinate. Succinyl-CoA + Glycine <=> 5-Aminolevulinate + CoA + CO2 (R00830, EC 2.3.1.37). Catalysed by 5-aminolevulinate synthase: hemA (AM1202).
* Anthraniloyl-CoA <=> 2-Methylquinolin-4-ol. Anthraniloyl-CoA + 2 Malonyl-CoA <=> 2-Methylquinolin-4-ol + 3 CO2 + 3 CoA (R12049, EC 2.3.1.-). Catalysed by acyl carrier protein: acpP (AM339).
* L-Methionine <=> S-Adenosyl-L-methionine. Orthophosphate + Diphosphate + S-Adenosyl-L-methionine <=> ATP + L-Methionine + H2O (R00177, EC 2.5.1.6). Catalysed by S-adenosylmethionine synthetase: metK (AM1288).
* Shikimate 3-phosphate <=> 5-O-(1-Carboxyvinyl)-3-phosphoshikimate. Phosphoenolpyruvate + Shikimate 3-phosphate <=> Orthophosphate + 5-O-(1-Carboxyvinyl)-3-phosphoshikimate (R03460, EC 2.5.1.19). Catalysed by 3-phosphoshikimate 1-carboxyvinyltransferase: rrs (AM289).
* 3-Methyl-2-oxobutanoic acid <=> 2-Dehydropantoate. 5,10-Methylenetetrahydrofolate + 3-Methyl-2-oxobutanoic acid + H2O <=> Tetrahydrofolate + 2-Dehydropantoate (R01226, EC 2.1.2.11). Catalysed by 3-methyl-2-oxobutanoate hydroxymethyltransferase: panB (AM142).
* (R)-Pantoate + beta-Alanine <=> Pantothenate. ATP + (R)-Pantoate + beta-Alanine <=> AMP + Diphosphate + Pantothenate (R02473, EC 6.3.2.1). Catalysed by pantoate--beta-alanine ligase: panC (AM1089).
* Phenylpyruvate <=> L-Phenylalanine. L-Phenylalanine + 2-Oxoglutarate <=> Phenylpyruvate + L-Glutamate (R00694, EC 2.6.1.1). Catalysed by aspartate aminotransferase: aatA (AM514), aatA (AM515).
* L-Glutamate + L-Cysteine => gamma-L-Glutamyl-L-cysteine. ATP + L-Glutamate + L-Cysteine <=> ADP + Orthophosphate + gamma-L-Glutamyl-L-cysteine (R00894, EC 6.3.2.2). Catalysed by glutamate---cysteine ligase: AM1186.
* trans,trans-Farnesyl diphosphate <=> di-trans,poly-cis-Undecaprenyl diphosphate. trans,trans-Farnesyl diphosphate + 8 Isopentenyl diphosphate <=> di-trans,poly-cis-Undecaprenyl diphosphate + 8 Diphosphate (R06447, EC 2.5.1.31). Catalysed by undecaprenyl diphosphate synthase: uppS (AM131).
* trans,trans-Farnesyl diphosphate <=> all-trans-Octaprenyl diphosphate. trans,trans-Farnesyl diphosphate + 5 Isopentenyl diphosphate <=> all-trans-Octaprenyl diphosphate + 5 Diphosphate (R09248, EC 2.5.1.90). Catalysed by octaprenyl-diphosphate synthase: ispB (AM1208).
* Acyl-carrier protein + Malonyl-CoA <=> Malonyl-[acyl-carrier protein]. Malonyl-CoA + Acyl-carrier protein <=> CoA + Malonyl-[acyl-carrier protein] (R01626, EC 2.3.1.39). Catalysed by [acyl-carrier-protein] S-malonyltransferase: fabD (AM110).
* Malonyl-CoA <=> Dodecanoyl-[acyl-carrier protein]. Malonyl-CoA + Acetyl-CoA <=> Dodecanoyl-[acyl-carrier protein] (R11671). Catalysed by 3-oxoacyl-[acyl-carrier protein] reductase: fabG (AM584); enoyl-[acyl-carrier protein] reductase I: fabI (AM428); [acyl-carrier-protein] S-malonyltransferase: fabD.
* L-Aspartate <=> Oxaloacetate. L-Aspartate + 2-Oxoglutarate <=> Oxaloacetate + L-Glutamate (R00355, EC 2.6.1.1). Catalysed by aspartate aminotransferase: aatA.
* Glycerone phosphate <=> sn-Glycerol 1-phosphate. sn-Glycerol 1-phosphate + NAD+ <=> Glycerone phosphate + NADH + H+ (R05679, EC 1.1.1.261). Catalysed by glycerol-1-phosphate dehydrogenase [NAD(P)+]: AM1109.
* Glycerone phosphate <=> sn-Glycerol 1-phosphate. sn-Glycerol 1-phosphate + NADP+ <=> Glycerone phosphate + NADPH + H+ (R05680, EC 1.1.1.261). Catalysed by glycerol-1-phosphate dehydrogenase [NAD(P)+]: AM1109.
* Pyruvate <=> Acetyl-CoA. Pyruvate + CoA + NAD+ <=> Acetyl-CoA + CO2 + NADH + H+ (R00209, EC 1.2.1.104). Catalysed by pyruvate dehydrogenase E1 component subunit alpha: pdhA (AM101); pyruvate dehydrogenase E1 component subunit beta: pdhB (AM1351); dihydrolipoyl dehydrogenase: gor, lpdA; pyruvate dehydrogenase E2 component (dihydrolipoyllysine-residue acetyltransferase): pdhC (AM1192).
* 4-Coumarate <=> 4-Hydroxystyrene. 4-Coumarate <=> 4-Hydroxystyrene + CO2 (R02952, EC 4.1.1.102). Catalysed by flavin prenyltransferase: ubiX.
* L-Tyrosine <=> 3-(4-Hydroxyphenyl)pyruvate. L-Tyrosine + 2-Oxoglutarate <=> 3-(4-Hydroxyphenyl)pyruvate + L-Glutamate (R00734, EC 2.6.1.1). Catalysed by aspartate aminotransferase: aatA.
* Dimethylallyl diphosphate <=> tRNA containing 6-isopentenyladenosine. Dimethylallyl diphosphate + tRNA adenine <=> Diphosphate + tRNA containing 6-isopentenyladenosine (R01122, EC 2.5.1.75). Catalysed by tRNA dimethylallyltransferase: miaA (AM755).
* Dimethylallyl diphosphate <=> 1-Hydroxy-2-methyl-2-butenyl 4-diphosphate. Dimethylallyl diphosphate + 2 Oxidized ferredoxin + H2O <=> 1-Hydroxy-2-methyl-2-butenyl 4-diphosphate + 2 Reduced ferredoxin + 2 H+ (R08210, EC 1.17.7.4). Catalysed by 4-hydroxy-3-methylbut-2-en-1-yl diphosphate reductase: lytB.
* 2-Oxoglutarate <=> Succinyl-CoA. 2-Oxoglutarate + CoA + NAD+ <=> Succinyl-CoA + CO2 + NADH + H+ (R08549, EC 1.2.1.105). Catalysed by 2-oxoglutarate dehydrogenase E1 component: sucA (AM405); dihydrolipoyl dehydrogenase: gor, lpdA; 2-oxoglutarate dehydrogenase E2 component (dihydrolipoamide succinyltransferase): sucB (AM1087).
* N-Acetyl-L-glutamate <=> N-Acetyl-L-glutamate 5-phosphate. ATP + N-Acetyl-L-glutamate <=> ADP + N-Acetyl-L-glutamate 5-phosphate (R02649, EC 2.7.2.8). Catalysed by acetylglutamate kinase: agk (AM763).
* Uroporphyrinogen I <=> Coproporphyrinogen I. Uroporphyrinogen I <=> Coproporphyrinogen I + 4 CO2 (R04972, EC 4.1.1.37). Catalysed by uroporphyrinogen decarboxylase: hemE.
* Heme <=> Heme O. Heme + H2O + trans,trans-Farnesyl diphosphate <=> Heme O + Diphosphate (R07411, EC 2.5.1.141). Catalysed by heme o synthase: ctaB (AM1009).
* Heme O <=> Heme A. Heme O + H2O + 2 Acceptor <=> Heme A + 2 Reduced acceptor (R07412, EC 1.17.99.9). Catalysed by heme a synthase: coxW (AM141).
* 3-Phospho-D-glycerate <=> 3-Phospho-D-glyceroyl phosphate. ATP + 3-Phospho-D-glycerate <=> ADP + 3-Phospho-D-glyceroyl phosphate (R01512, EC 2.7.2.3). Catalysed by phosphoglycerate kinase: pgk (AM1326).
* L-Cystathionine <=> L-Homocysteine. L-Cystathionine + H2O <=> L-Homocysteine + Ammonia + Pyruvate (R01286, EC 4.4.1.13). Catalysed by cysteine-S-conjugate beta-lyase: metC (AM284).
* 2-Phospho-D-glycerate <=> Phosphoenolpyruvate. 2-Phospho-D-glycerate <=> Phosphoenolpyruvate + H2O (R00658, EC 4.2.1.11). Catalysed by enolase 1/2/3: eno (AM600).
* 2-Phospho-D-glycerate <=> 3-Phospho-D-glycerate (R01518, EC 5.4.2.12). Catalysed by 2,3-bisphosphoglycerate-independent phosphoglycerate mutase: yibO (AM802).
* Ammonia <=> L-Glutamine. L-Glutamine + H2O <=> L-Glutamate + Ammonia (R00256, EC 3.5.1.2, 6.3.5.5). Catalysed by carbamoyl-phosphate synthase large subunit: carB; carbamoyl-phosphate synthase small subunit: carA; phosphoribosylformylglycinamidine synthase subunit PurQ / glutaminase: purQ (AM960).
* L-Proline <=> (S)-1-Pyrroline-5-carboxylate. L-Proline + Quinone <=> (S)-1-Pyrroline-5-carboxylate + Hydroquinone (R01253, EC 1.5.5.2). Catalysed by RHH-type transcriptional regulator, proline utilization regulon repressor / proline dehydrogenase / delta 1-pyrroline-5-carboxylate dehydrogenase: putA (AM583).
* CDP-diacylglycerol <=> Phosphatidylserine. CDP-diacylglycerol + L-Serine <=> CMP + Phosphatidylserine (R01800, EC 2.7.8.8). Catalysed by CDP-diacylglycerol---serine O-phosphatidyltransferase: pssA (AM462).
* Phosphatidylserine <=> Phosphatidylethanolamine. Phosphatidylserine <=> Phosphatidylethanolamine + CO2 (R02055, EC 4.1.1.65). Catalysed by phosphatidylserine decarboxylase: psd (AM463).
* Phosphatidate <=> CDP-diacylglycerol. CTP + Phosphatidate <=> Diphosphate + CDP-diacylglycerol (R01799, EC 2.7.7.41). Catalysed by phosphatidate cytidylyltransferase: cdsA (AM132).
* Phosphatidate <=> 1-Acyl-sn-glycerol 3-phosphate. Phosphatidate + CoA <=> 1-Acyl-sn-glycerol 3-phosphate + Acyl-CoA (R02241, EC 2.3.1.51). Catalysed by 1-acyl-sn-glycerol-3-phosphate acyltransferase: plsC (AM1235).
* ADP <=> ATP. ATP + NDP <=> ADP + Nucleoside triphosphate (R00331, EC 2.7.4.6). Catalysed by nucleoside-diphosphate kinase: ndk (AM1137).
* sn-Glycerol 3-phosphate <=> Glycerone phosphate. sn-Glycerol 3-phosphate + NAD+ <=> Glycerone phosphate + NADH + H+ (R00842, EC 1.1.1.94). Catalysed by glycerol-3-phosphate dehydrogenase (NAD(P)+): gpsA (AM985).
* sn-Glycerol 3-phosphate <=> Glycerone phosphate. sn-Glycerol 3-phosphate + NADP+ <=> Glycerone phosphate + NADPH + H+ (R00844, EC 1.1.1.94). Catalysed by glycerol-3-phosphate dehydrogenase (NAD(P)+): gpsA.
* sn-Glycerol 3-phosphate <=> 1-Acyl-sn-glycerol 3-phosphate. Acyl phosphate + sn-Glycerol 3-phosphate <=> 1-Acyl-sn-glycerol 3-phosphate + Orthophosphate (R12241, EC 2.3.1.275). Catalysed by acyl phosphate:glycerol-3-phosphate acyltransferase: AM1298.
* D-Ribulose 5-phosphate <=> D-Xylulose 5-phosphate (R01529, EC 5.1.3.1). Catalysed by ribulose-phosphate 3-epimerase: rpe (AM1213).
* 2-Polyprenyl-6-methoxyphenol <=> 2-Polyprenyl-6-methoxy-1,4-benzoquinone. 2-Polyprenyl-6-methoxyphenol + Oxygen <=> 2-Polyprenyl-6-methoxy-1,4-benzoquinone + H2O (R08773, EC 1.14.13.-). Catalysed by 2-octaprenyl-6-methoxyphenol hydroxylase: ubiH.
* 2-Polyprenyl-6-methoxy-1,4-benzoquinone <=> 2-Polyprenyl-3-methyl-6-methoxy-1,4-benzoquinone. 2-Polyprenyl-6-methoxy-1,4-benzoquinone + S-Adenosyl-L-methionine <=> 2-Polyprenyl-3-methyl-6-methoxy-1,4-benzoquinone + S-Adenosyl-L-homocysteine (R08774). Catalysed by demethylmenaquinone methyltransferase / 2-methoxy-6-polyprenyl-1,4-benzoquinol methylase: ubiE.
* 2-Polyprenyl-3-methyl-6-methoxy-1,4-benzoquinone <=> 2-Polyprenyl-3-methyl-5-hydroxy-6-methoxy-1,4-benzoquinone. 2-Polyprenyl-3-methyl-6-methoxy-1,4-benzoquinone + Reduced acceptor + Oxygen <=> 2-Polyprenyl-3-methyl-5-hydroxy-6-methoxy-1,4-benzoquinone + Acceptor + H2O (R08775, EC 1.14.13.-). Catalysed by 3-demethoxyubiquinol 3-hydroxylase: coq7.
* D-Fructose 1,6-bisphosphate <=> Glycerone phosphate + D-Glyceraldehyde 3-phosphate (R01068, EC 4.1.2.13). Catalysed by fructose-bisphosphate aldolase, class I: fbaB (AM1194).
* D-Glyceraldehyde 3-phosphate <=> Glycerone phosphate (R01015, EC 5.3.1.1). Catalysed by triosephosphate isomerase (TIM): tpiA (AM559).
* D-Glyceraldehyde 3-phosphate <=> 3-Phospho-D-glyceroyl phosphate. D-Glyceraldehyde 3-phosphate + Orthophosphate + NAD+ <=> 3-Phospho-D-glyceroyl phosphate + NADH + H+ (R01061, EC 1.2.1.12). Catalysed by glyceraldehyde 3-phosphate dehydrogenase (phosphorylating): gapB (AM1283).
* D-Glyceraldehyde 3-phosphate + D-Fructose 6-phosphate <=> D-Erythrose 4-phosphate + D-Xylulose 5-phosphate. D-Fructose 6-phosphate + D-Glyceraldehyde 3-phosphate <=> D-Erythrose 4-phosphate + D-Xylulose 5-phosphate (R01067, EC 2.2.1.1). Catalysed by transketolase: tktA (AM852).
* D-Glyceraldehyde 3-phosphate + Sedoheptulose 7-phosphate <=> D-Xylulose 5-phosphate + D-Ribose 5-phosphate. Sedoheptulose 7-phosphate + D-Glyceraldehyde 3-phosphate <=> D-Ribose 5-phosphate + D-Xylulose 5-phosphate (R01641, EC 2.2.1.1). Catalysed by transketolase: tktA.
* D-Ribose 5-phosphate <=> 5-Phospho-alpha-D-ribose 1-diphosphate. ATP + D-Ribose 5-phosphate <=> AMP + 5-Phospho-alpha-D-ribose 1-diphosphate (R01049, EC 2.7.6.1). Catalysed by ribose-phosphate pyrophosphokinase: prsA (AM1028).
* D-Ribose 5-phosphate <=> D-Ribulose 5-phosphate (R01056, EC 5.3.1.6). Catalysed by ribose 5-phosphate isomerase B: rpiB (AM570).
* D-Glyceraldehyde 3-phosphate + Sedoheptulose 7-phosphate <=> D-Erythrose 4-phosphate + D-Fructose 6-phosphate. Sedoheptulose 7-phosphate + D-Glyceraldehyde 3-phosphate <=> D-Erythrose 4-phosphate + D-Fructose 6-phosphate (R08575, EC 2.2.1.2). Catalysed by transaldolase: AM664.
* D-Fructose 6-phosphate <=> D-Fructose 1,6-bisphosphate. D-Fructose 1,6-bisphosphate + H2O <=> D-Fructose 6-phosphate + Orthophosphate (R00762, EC 3.1.3.11). Catalysed by fructose-1,6-bisphosphatase II: glpX (AM964).
* 2-Oxoadipate <=> Glutaryl-CoA. 2-Oxoadipate + CoA + NAD+ <=> Glutaryl-CoA + CO2 + NADH + H+ (R01933, EC 1.2.1.-). Catalysed by dihydrolipoyl dehydrogenase: gor, lpdA; 2-oxoglutarate dehydrogenase E2 component (dihydrolipoamide succinyltransferase): sucB.
* Propanoyl-CoA <=> (S)-Methylmalonyl-CoA. ATP + Propanoyl-CoA + HCO3- <=> ADP + Orthophosphate + (S)-Methylmalonyl-CoA (R01859, EC 6.4.1.3). Catalysed by propionyl-CoA carboxylase alpha subunit: pycA (AM824); propionyl-CoA carboxylase beta subunit: pccB (AM769).
* Isocitrate <=> Oxalosuccinate. Isocitrate + NADP+ <=> Oxalosuccinate + NADPH + H+ (R01899, EC 1.1.1.42). Catalysed by isocitrate dehydrogenase: icd (AM1131).
* Oxalosuccinate <=> 2-Oxoglutarate. Oxalosuccinate <=> 2-Oxoglutarate + CO2 (R00268, EC 1.1.1.42). Catalysed by isocitrate dehydrogenase: icd.
* (S)-Malate <=> Fumarate. (S)-Malate <=> Fumarate + H2O (R01082, EC 4.2.1.2). Catalysed by fumarate hydratase, class II: fumC (AM937).
* 1D-myo-Inositol 3-phosphate <=> myo-Inositol. 1D-myo-Inositol 3-phosphate + H2O <=> myo-Inositol + Orthophosphate (R01187, EC 3.1.3.25). Catalysed by myo-inositol-1(or 4)-monophosphatase: suhB (AM473).
* Succinate <=> Succinyl-CoA. ATP + Succinate + CoA <=> ADP + Orthophosphate + Succinyl-CoA (R00405, EC 6.2.1.5). Catalysed by succinyl-CoA synthetase alpha subunit: sucD (AM230); succinyl-CoA synthetase beta subunit: sucC (AM231).
* Succinate <=> Fumarate. Quinone + Succinate <=> Hydroquinone + Fumarate (R02164, EC 1.3.5.1). Catalysed by succinate dehydrogenase flavoprotein subunit: sdhA (AM168); succinate dehydrogenase iron-sulfur subunit: sdhB (AM169); succinate dehydrogenase cytochrome b subunit: sdhC (AM290); succinate dehydrogenase membrane anchor subunit: sdhD (AM292).
* Fe-coproporphyrin III <=> Coproporphyrin III. Fe-coproporphyrin III + 2 H+ <=> Coproporphyrin III + Fe2+ (R11329, EC 4.99.1.9). Catalysed by protoporphyrin/coproporphyrin ferrochelatase: hemH.
* Aminofructose 6-phosphate <=> Iminoerythrose 4-phosphate. Aminofructose 6-phosphate + D-Ribose 5-phosphate <=> Iminoerythrose 4-phosphate + Sedoheptulose 7-phosphate (R06590, EC 2.2.1.1). Catalysed by transketolase: tktA.
* AMP <=> ADP. ATP + AMP <=> 2 ADP (R00127, EC 2.7.4.3). Catalysed by adenylate kinase: adk (AM891).
* IMP <=> 1-(5'-Phosphoribosyl)-5-formamido-4-imidazolecarboxamide. IMP + H2O <=> 1-(5'-Phosphoribosyl)-5-formamido-4-imidazolecarboxamide (R01127, EC 3.5.4.10). Catalysed by phosphoribosylaminoimidazolecarboxamide formyltransferase / IMP cyclohydrolase: purH (AM1099).
* IMP <=> Xanthosine 5'-phosphate. IMP + NAD+ + H2O <=> Xanthosine 5'-phosphate + NADH + H+ (R01130, EC 1.1.1.205). Catalysed by IMP dehydrogenase: guaB (AM105).
* Xanthosine 5'-phosphate <=> Xanthosine. Xanthosine 5'-phosphate + H2O <=> Xanthosine + Orthophosphate (R02719, EC 3.1.3.5). Catalysed by 5'/3'-nucleotidase: surE (AM451).
* 5-Phosphoribosylamine <=> 5-Phospho-alpha-D-ribose 1-diphosphate. 5-Phosphoribosylamine + Diphosphate + L-Glutamate <=> L-Glutamine + 5-Phospho-alpha-D-ribose 1-diphosphate + H2O (R01072, EC 2.4.2.14). Catalysed by amidophosphoribosyltransferase: purF (AM1338).
* Apo-[acyl-carrier protein] <=> Acyl-carrier protein. CoA + Apo-[acyl-carrier protein] <=> Adenosine 3',5'-bisphosphate + Acyl-carrier protein (R01625, EC 2.7.8.7). Catalysed by holo-[acyl-carrier protein] synthase: acpS (AM506).
* N-Acetylornithine <=> N-Acetyl-L-glutamate 5-semialdehyde. N-Acetylornithine + 2-Oxoglutarate <=> N-Acetyl-L-glutamate 5-semialdehyde + L-Glutamate (R02283, EC 2.6.1.11). Catalysed by acetylornithine/N-succinyldiaminopimelate aminotransferase: argD (AM326).
* 5-Phosphoribosylamine <=> 5'-Phosphoribosylglycinamide. ATP + 5-Phosphoribosylamine + Glycine <=> ADP + Orthophosphate + 5'-Phosphoribosylglycinamide (R04144, EC 6.3.4.13). Catalysed by phosphoribosylamine---glycine ligase: purD (AM1011).
* 5'-Phosphoribosylglycinamide <=> 5'-Phosphoribosyl-N-formylglycinamide. 10-Formyltetrahydrofolate + 5'-Phosphoribosylglycinamide <=> Tetrahydrofolate + 5'-Phosphoribosyl-N-formylglycinamide (R04325, EC 2.1.2.2). Catalysed by phosphoribosylglycinamide formyltransferase 1: AM957.
* 5'-Phosphoribosyl-N-formylglycinamide <=> 2-(Formamido)-N1-(5'-phosphoribosyl)acetamidine. ATP + 5'-Phosphoribosyl-N-formylglycinamide + L-Glutamine + H2O <=> ADP + Orthophosphate + 2-(Formamido)-N1-(5'-phosphoribosyl)acetamidine + L-Glutamate (R04463, EC 6.3.5.3). Catalysed by phosphoribosylformylglycinamidine synthase subunit PurQ / glutaminase: purQ; phosphoribosylformylglycinamidine synthase subunit PurSL: purL (AM973).
* 2-(Formamido)-N1-(5'-phosphoribosyl)acetamidine <=> Aminoimidazole ribotide. ATP + 2-(Formamido)-N1-(5'-phosphoribosyl)acetamidine <=> ADP + Orthophosphate + Aminoimidazole ribotide (R04208, EC 6.3.3.1). Catalysed by phosphoribosylformylglycinamidine cyclo-ligase: purM (AM983).
* Aminoimidazole ribotide <=> 5-Carboxyamino-1-(5-phospho-D-ribosyl)imidazole. ATP + Aminoimidazole ribotide + HCO3- <=> ADP + Orthophosphate + 5-Carboxyamino-1-(5-phospho-D-ribosyl)imidazole (R07404, EC 6.3.4.18). Catalysed by 5-(carboxyamino)imidazole ribonucleotide synthase: purK (AM1036).
* 5-Carboxyamino-1-(5-phospho-D-ribosyl)imidazole <=> 1-(5-Phospho-D-ribosyl)-5-amino-4-imidazolecarboxylate (R07405, EC 5.4.99.18). Catalysed by 5-(carboxyamino)imidazole ribonucleotide mutase: purE (AM001).
* 1-(5-Phospho-D-ribosyl)-5-amino-4-imidazolecarboxylate <=> 1-(5'-Phosphoribosyl)-5-amino-4-(N-succinocarboxamide)-imidazole. ATP + 1-(5-Phospho-D-ribosyl)-5-amino-4-imidazolecarboxylate + L-Aspartate <=> ADP + Orthophosphate + 1-(5'-Phosphoribosyl)-5-amino-4-(N-succinocarboxamide)-imidazole (R04591, EC 6.3.2.6). Catalysed by phosphoribosylaminoimidazole-succinocarboxamide synthase: purC (AM137).
* 1-(5'-Phosphoribosyl)-5-amino-4-(N-succinocarboxamide)-imidazole <=> 1-(5'-Phosphoribosyl)-5-amino-4-imidazolecarboxamide. 1-(5'-Phosphoribosyl)-5-amino-4-(N-succinocarboxamide)-imidazole <=> Fumarate + 1-(5'-Phosphoribosyl)-5-amino-4-imidazolecarboxamide (R04559, EC 4.3.2.2). Catalysed by adenylosuccinate lyase: purB (AM384).
* 1-(5'-Phosphoribosyl)-5-amino-4-imidazolecarboxamide <=> 1-(5'-Phosphoribosyl)-5-formamido-4-imidazolecarboxamide. 10-Formyltetrahydrofolate + 1-(5'-Phosphoribosyl)-5-amino-4-imidazolecarboxamide <=> Tetrahydrofolate + 1-(5'-Phosphoribosyl)-5-formamido-4-imidazolecarboxamide (R04560, EC 2.1.2.3). Catalysed by phosphoribosylaminoimidazolecarboxamide formyltransferase / IMP cyclohydrolase: purH.
* 2-Octaprenyl-6-methoxy-1,4-benzoquinone <=> 2-Octaprenyl-3-methyl-6-methoxy-1,4-benzoquinone. 2-Octaprenyl-6-methoxy-1,4-benzoquinone + S-Adenosyl-L-methionine <=> 2-Octaprenyl-3-methyl-6-methoxy-1,4-benzoquinone + S-Adenosyl-L-homocysteine (R04990). Catalysed by demethylmenaquinone methyltransferase / 2-methoxy-6-polyprenyl-1,4-benzoquinol methylase: ubiE.
* 2-Octaprenyl-3-methyl-5-hydroxy-6-methoxy-1,4-benzoquinone <=> Ubiquinone-8. 2-Octaprenyl-3-methyl-5-hydroxy-6-methoxy-1,4-benzoquinone + S-Adenosyl-L-methionine <=> Ubiquinone-8 + S-Adenosyl-L-homocysteine (R05614, EC 2.1.1.64). Catalysed by 2-polyprenyl-6-hydroxyphenyl methylase / 3-demethylubiquinone-9 3-methyltransferase: ubiG.
* Enzyme N6-(dihydrolipoyl)lysine + NAD+ <=> Enzyme N6-(lipoyl)lysine + NADH + H+ (R07618, EC 1.8.1.4). Catalysed by dihydrolipoyl dehydrogenase: gor, lpdA.

Other genes on the map
* ppdK (AM195): pyruvate, phosphate dikinase precursor [K01006; EC 2.7.9.1]
* plsX (AM870): fatty acid/phospholipid synthesis protein [K03621; EC 2.3.1.274]
